Ehrlichia_ruminantium_str._Gardel_SEED_model (yw595/SEED): NAD and NADP cofactor biosynthesis global
Organism: Ehrlichia ruminantium str. Gardel
6 reactions and 5 genes.

reaction | equation | compartment | EC | gene rule | PMID
ATP:NAD+ 2'-phosphotransferase | ATP + NAD <=> NADP + ADP | cytosol | 2.7.1.23 | peg.797 | -
quinolinate synthase | Glycerone-phosphate + Iminoaspartate => 2 H2O + Phosphate + H+ + Quinolinate | cytosol | 2.5.1.72 | peg.92 | -
Nicotinate-nucleotide:pyrophosphate phosphoribosyltransferase | 2 H+ + PRPP + Quinolinate => CO2 + PPi + Nicotinate ribonucleotide | cytosol | 2.4.2.19 | peg.85 | -
ATP:nicotinamide-nucleotide adenylyltransferase | ATP + Nicotinate ribonucleotide <=> PPi + Deamido-NAD | cytosol | 2.7.7.18 | peg.457 | -
Deamino-NAD+:ammonia ligase (AMP-forming) | ATP + NH3 + Deamido-NAD => NAD + PPi + AMP | cytosol | 6.3.1.5, 6.3.5.1 | peg.392 | -
Deamido-NAD+:L-glutamine amido-ligase (AMP-forming) | H2O + ATP + L-Glutamine + Deamido-NAD => NAD + PPi + AMP + L-Glutamate | cytosol | 6.3.5.1 | peg.392 | -

Genes: peg.85, peg.392, peg.797, peg.92, peg.457